One subsystem of finalModels (diCenzo-GC/S_meliloti_pSymA_swapping), a genome-scale metabolic model of an organism or community that the file does not name: 18 reactions and 13 genes.
The model file names no subsystems; reactions are grouped by the subsystem or pathway that their identifiers have in BiGG, VMH, KEGG or MetaCyc, so a group may be only a fragment of its pathway.

reaction | equation | compartment | EC | gene rule | PMID
Acetyl-CoA:acetyl-CoA C-acetyltransferase | Acetyl-CoA + Butyryl-CoA <-> CoA + 3-Oxohexanoyl-CoA | cytosol | 2.3.1.16, 2.3.1.9 | (Annotated_BL225C.CDS.8577 or Annotated_BL225C.CDS.7301 or Annotated_BL225C.CDS.7643) or (Annotated_BL225C.CDS.13441 or Annotated_BL225C.CDS.7301 or Annotated_BL225C.CDS.7643 or Annotated_BL225C.CDS.11809 or Annotated_BL225C.CDS.10169) | -
(S)-Hydroxyhexanoyl-CoA:NAD+ oxidoreductase | NAD + (S)-Hydroxyhexanoyl-CoA <-> NADH + H+ + 3-Oxohexanoyl-CoA | cytosol | 1.1.1.211, 1.1.1.35 | (Annotated_BL225C.CDS.9206 or Annotated_BL225C.CDS.7300) and Annotated_BL225C.CDS.7300 | -
Octanoyl-CoA:acetyl-CoA C-acyltransferase | Acetyl-CoA + Octanoyl-CoA <-> CoA + 3-Oxodecanoyl-CoA | cytosol | 2.3.1.16 | Annotated_BL225C.CDS.8577 or Annotated_BL225C.CDS.7301 or Annotated_BL225C.CDS.7643 | -
(S)-Hydroxydecanoyl-CoA:NAD+ oxidoreductase | NAD + (S)-Hydroxydecanoyl-CoA <-> NADH + H+ + 3-Oxodecanoyl-CoA | cytosol | 1.1.1.211, 1.1.1.35 | (Annotated_BL225C.CDS.9206 or Annotated_BL225C.CDS.7300) and Annotated_BL225C.CDS.7300 | -
myristoyl-CoA:acetylCoA C-myristoyltransferase | Acetyl-CoA + Myristoyl-CoA <-> CoA + 3-Oxopalmitoyl-CoA | cytosol | 2.3.1.155, 2.3.1.16 | Annotated_BL225C.CDS.8577 or Annotated_BL225C.CDS.7301 or Annotated_BL225C.CDS.7643 | -
(S)-3-Hydroxyhexadecanoyl-CoA:NAD+ oxidoreductase | NAD + (S)-3-Hydroxyhexadecanoyl-CoA <-> NADH + H+ + 3-Oxopalmitoyl-CoA | cytosol | 1.1.1.211, 1.1.1.35 | (Annotated_BL225C.CDS.9206 or Annotated_BL225C.CDS.7300) and Annotated_BL225C.CDS.7300 | -
(S)-3-Hydroxydodecanoyl-CoA hydro-lyase | (S)-3-Hydroxydodecanoyl-CoA <-> H2O + (2E)-Dodecenoyl-CoA | cytosol | 4.2.1.17, 4.2.1.74 | (Annotated_BL225C.CDS.13395 or Annotated_BL225C.CDS.8012 or Annotated_BL225C.CDS.9238 or Annotated_BL225C.CDS.7633) or (Annotated_BL225C.CDS.10955) | -
(S)-3-Hydroxyhexadecanoyl-CoA hydro-lyase | (S)-3-Hydroxyhexadecanoyl-CoA <-> H2O + (2E)-Hexadecenoyl-CoA | cytosol | 4.2.1.17, 4.2.1.74 | (Annotated_BL225C.CDS.13395 or Annotated_BL225C.CDS.8012 or Annotated_BL225C.CDS.9238 or Annotated_BL225C.CDS.7633) or (Annotated_BL225C.CDS.10955) | -
(S)-3-Hydroxytetradecanoyl-CoA hydro-lyase | (S)-3-Hydroxytetradecanoyl-CoA <-> H2O + (2E)-Tetradecenoyl-CoA | cytosol | 4.2.1.17, 4.2.1.74 | (Annotated_BL225C.CDS.13395 or Annotated_BL225C.CDS.8012 or Annotated_BL225C.CDS.9238 or Annotated_BL225C.CDS.7633) or (Annotated_BL225C.CDS.10955) | -
(S)-3-Hydroxydodecanoyl-CoA:NAD+ oxidoreductase | NAD + (S)-3-Hydroxydodecanoyl-CoA <-> NADH + H+ + 3-Oxododecanoyl-CoA | cytosol | 1.1.1.211, 1.1.1.35 | (Annotated_BL225C.CDS.9206 or Annotated_BL225C.CDS.7300) and Annotated_BL225C.CDS.7300 | -
Decanoyl-CoA:acetyl-CoA C-acyltransferase | Acetyl-CoA + Decanoyl-CoA <-> CoA + 3-Oxododecanoyl-CoA | cytosol | 2.3.1.16 | Annotated_BL225C.CDS.8577 or Annotated_BL225C.CDS.7301 or Annotated_BL225C.CDS.7643 | -
(S)-Hydroxydecanoyl-CoA hydro-lyase | (S)-Hydroxydecanoyl-CoA <-> H2O + (2E)-Decenoyl-CoA | cytosol | 4.2.1.17, 4.2.1.74 | (Annotated_BL225C.CDS.13395 or Annotated_BL225C.CDS.8012 or Annotated_BL225C.CDS.9238 or Annotated_BL225C.CDS.7633) or (Annotated_BL225C.CDS.10955) | -
(S)-Hydroxyoctanoyl-CoA:NAD+ oxidoreductase | NAD + (S)-Hydroxyoctanoyl-CoA <-> NADH + H+ + 3-Oxooctanoyl-CoA | cytosol | 1.1.1.211, 1.1.1.35 | (Annotated_BL225C.CDS.9206 or Annotated_BL225C.CDS.7300) and Annotated_BL225C.CDS.7300 | -
Hexanoyl-CoA:acetyl-CoA C-acyltransferase | Acetyl-CoA + Hexanoyl-CoA <-> CoA + 3-Oxooctanoyl-CoA | cytosol | 2.3.1.16 | Annotated_BL225C.CDS.8577 or Annotated_BL225C.CDS.7301 or Annotated_BL225C.CDS.7643 | -
(S)-Hydroxyoctanoyl-CoA hydro-lyase | (S)-Hydroxyoctanoyl-CoA <-> H2O + (2E)-Octenoyl-CoA | cytosol | 4.2.1.17, 4.2.1.74 | (Annotated_BL225C.CDS.13395 or Annotated_BL225C.CDS.8012 or Annotated_BL225C.CDS.9238 or Annotated_BL225C.CDS.7633) or (Annotated_BL225C.CDS.10955) | -
(S)-Hydroxyhexanoyl-CoA hydro-lyase | (S)-Hydroxyhexanoyl-CoA <-> H2O + (2E)-Hexenoyl-CoA | cytosol | 4.2.1.-, 4.2.1.17, 4.2.1.74 | (Annotated_BL225C.CDS.13395 or Annotated_BL225C.CDS.8012 or Annotated_BL225C.CDS.9238 or Annotated_BL225C.CDS.7633) or (Annotated_BL225C.CDS.10955) | -
Lauroyl-CoA:acetyl-CoA C-acyltransferase | Acetyl-CoA + Lauroyl-CoA <-> CoA + 3-Oxotetradecanoyl-CoA | cytosol | 2.3.1.16 | Annotated_BL225C.CDS.8577 or Annotated_BL225C.CDS.7301 or Annotated_BL225C.CDS.7643 | -
(S)-3-Hydroxytetradecanoyl-CoA:NAD+ oxidoreductase | NAD + (S)-3-Hydroxytetradecanoyl-CoA <-> NADH + H+ + 3-Oxotetradecanoyl-CoA | cytosol | 1.1.1.211, 1.1.1.35 | (Annotated_BL225C.CDS.9206 or Annotated_BL225C.CDS.7300) and Annotated_BL225C.CDS.7300 | -

Genes: Annotated_BL225C.CDS.8577, Annotated_BL225C.CDS.7301, Annotated_BL225C.CDS.7643, Annotated_BL225C.CDS.13441, Annotated_BL225C.CDS.11809, Annotated_BL225C.CDS.10169, Annotated_BL225C.CDS.13395, Annotated_BL225C.CDS.8012, Annotated_BL225C.CDS.9238, Annotated_BL225C.CDS.7633, Annotated_BL225C.CDS.10955, Annotated_BL225C.CDS.9206, Annotated_BL225C.CDS.7300

Subsystem: Fatty acid elongation